One subsystem of MIT1002_MajorityRule_SEED_model (C-CoMP-STC/GEM-mit1002), a genome-scale metabolic model of Alteromonas macleodii: 20 reactions and 14 genes.
The model file names no subsystems; reactions are grouped by the subsystem or pathway that their identifiers have in BiGG, VMH, KEGG or MetaCyc, so a group may be only a fragment of its pathway.

- NAD + (S)-3-Hydroxytetradecanoyl-CoA <=> NADH + H+ + 3-Oxotetradecanoyl-CoA in the cytosol_0. (S)-3-Hydroxytetradecanoyl-CoA:NAD+ oxidoreductase (EC 1.1.1.211, 1.1.1.35), encoded by MIT1002_01750 or MIT1002_01287 or MIT1002_00575.
- Acetyl-CoA + Lauroyl-CoA <=> CoA + 3-Oxotetradecanoyl-CoA in the cytosol_0. Lauroyl-CoA:acetyl-CoA C-acyltransferase (EC 2.3.1.16), encoded by MIT1002_00574.
- (S)-3-Hydroxyhexadecanoyl-CoA <=> H2O + (2E)-Hexadecenoyl-CoA in the cytosol_0. (S)-3-Hydroxyhexadecanoyl-CoA hydro-lyase (EC 4.2.1.17, 4.2.1.74), encoded by MIT1002_01759 or MIT1002_01287 or MIT1002_02260 or MIT1002_00575 or MIT1002_02567.
- NAD + (S)-Hydroxyhexanoyl-CoA <=> NADH + H+ + 3-Oxohexanoyl-CoA in the cytosol_0. (S)-Hydroxyhexanoyl-CoA:NAD+ oxidoreductase (EC 1.1.1.211, 1.1.1.35), encoded by MIT1002_01750 or MIT1002_01287 or MIT1002_00575.
- Acetyl-CoA + Butyryl-CoA <=> CoA + 3-Oxohexanoyl-CoA in the cytosol_0. butanoyl CoA acetyl CoA C butanoyltransferase (EC 2.3.1.16, 2.3.1.9), encoded by MIT1002_01751 or MIT1002_00574 or MIT1002_01286 or MIT1002_03260 or MIT1002_01671.
- (S)-Hydroxyhexanoyl-CoA <=> H2O + (2E)-Hexenoyl-CoA in the cytosol_0. (S)-Hydroxyhexanoyl-CoA hydro-lyase (EC 4.2.1.-, 4.2.1.17, 4.2.1.74), encoded by MIT1002_00575 or MIT1002_02905 or MIT1002_01759 or MIT1002_01287.
- NAD + (S)-3-Hydroxyhexadecanoyl-CoA <=> NADH + H+ + 3-Oxopalmitoyl-CoA in the cytosol_0. (S)-3-Hydroxyhexadecanoyl-CoA:NAD+ oxidoreductase (EC 1.1.1.211, 1.1.1.35), encoded by MIT1002_01750 or MIT1002_01287 or MIT1002_00575.
- Acetyl-CoA + Myristoyl-CoA <=> CoA + 3-Oxopalmitoyl-CoA in the cytosol_0. myristoyl-CoA:acetylCoA C-myristoyltransferase (EC 2.3.1.155, 2.3.1.16), encoded by MIT1002_00574.
- Acetyl-CoA + Hexanoyl-CoA <=> CoA + 3-Oxooctanoyl-CoA in the cytosol_0. Hexanoyl-CoA:acetyl-CoA C-acyltransferase (EC 2.3.1.16), encoded by MIT1002_00574.
- NAD + (S)-Hydroxyoctanoyl-CoA <=> NADH + H+ + 3-Oxooctanoyl-CoA in the cytosol_0. (S)-Hydroxyoctanoyl-CoA:NAD+ oxidoreductase (EC 1.1.1.211, 1.1.1.35), encoded by MIT1002_01750 or MIT1002_01287 or MIT1002_00575.
- (S)-3-Hydroxyacyl-CoA <=> H2O + trans-2-Enoyl-CoA in the cytosol_0. (3S)-3-Hydroxyacyl-CoA hydro-lyase (EC 4.2.1.-, 4.2.1.134, 4.2.1.17), encoded by MIT1002_01759.
- (S)-Hydroxydecanoyl-CoA <=> H2O + (2E)-Decenoyl-CoA in the cytosol_0. (S)-Hydroxydecanoyl-CoA hydro-lyase (EC 4.2.1.17, 4.2.1.74), encoded by MIT1002_00575 or MIT1002_02567 or MIT1002_02905 or MIT1002_01759 or MIT1002_02260 or MIT1002_01287.
- (S)-3-Hydroxydodecanoyl-CoA <=> H2O + (2E)-Dodecenoyl-CoA in the cytosol_0. (S)-3-Hydroxydodecanoyl-CoA hydro-lyase (EC 4.2.1.17, 4.2.1.74), encoded by MIT1002_01759 or MIT1002_01287 or MIT1002_02260 or MIT1002_00575 or MIT1002_02567.
- NAD + (S)-Hydroxydecanoyl-CoA <=> NADH + H+ + 3-Oxodecanoyl-CoA in the cytosol_0. (S)-Hydroxydecanoyl-CoA:NAD+ oxidoreductase (EC 1.1.1.211, 1.1.1.35), encoded by MIT1002_01750.
- Acetyl-CoA + Octanoyl-CoA <=> CoA + 3-Oxodecanoyl-CoA in the cytosol_0. Octanoyl-CoA:acetyl-CoA C-acyltransferase (EC 2.3.1.16), encoded by MIT1002_00574.
- (S)-Hydroxyoctanoyl-CoA <=> H2O + (2E)-Octenoyl-CoA in the cytosol_0. (S)-Hydroxyoctanoyl-CoA hydro-lyase (EC 4.2.1.17, 4.2.1.74), encoded by MIT1002_02567 or MIT1002_00575 or MIT1002_02905 or MIT1002_01759 or MIT1002_02260 or MIT1002_01287.
- Acetyl-CoA + Decanoyl-CoA <=> CoA + 3-Oxododecanoyl-CoA in the cytosol_0. Decanoyl-CoA:acetyl-CoA C-acyltransferase (EC 2.3.1.16), encoded by MIT1002_00574.
- NAD + (S)-3-Hydroxydodecanoyl-CoA <=> NADH + H+ + 3-Oxododecanoyl-CoA in the cytosol_0. (S)-3-Hydroxydodecanoyl-CoA:NAD+ oxidoreductase (EC 1.1.1.211, 1.1.1.35), encoded by MIT1002_00575 or MIT1002_01750 or MIT1002_01287.
- H2O + Palmitoyl-CoA => CoA + H+ + Palmitate in the cytosol_0. Palmitoyl-CoA hydrolase (EC 3.1.2.2, 3.1.2.22), encoded by MIT1002_02017 or MIT1002_01414.
- (S)-3-Hydroxytetradecanoyl-CoA <=> H2O + (2E)-Tetradecenoyl-CoA in the cytosol_0. (S)-3-Hydroxytetradecanoyl-CoA hydro-lyase (EC 4.2.1.17, 4.2.1.74), encoded by MIT1002_00575 or MIT1002_02567 or MIT1002_01759 or MIT1002_02260 or MIT1002_01287.

Subsystem: Fatty acid elongation